# Cardiolipin Biosynthesis CL(18:1(9Z)/18:2(9Z,12Z)/14:0/20:5(5Z,8Z,11Z,14Z,17Z)) (SMP0292217)

Organism: Mus musculus
Category: Metabolite Pathway / Metabolic

## Summary
Cardiolipin (CL) is an important component of the inner mitochondrial membrane where it constitutes about 20% of the total lipid composition. It is essential for the optimal function of numerous enzymes that are involved in mitochondrial energy metabolism (Wikipedia). Cardiolipin biosynthesis occurs mainly in the mitochondria, but there also exists an alternative synthesis route for CDP-diacylglycerol that takes place in the endoplasmic reticulum. This second route may supplement this pathway. All membrane-localized enzymes are coloured dark green in the image. First, dihydroxyacetone phosphate (or glycerone phosphate) from glycolysis is used by the cytosolic enzyme glycerol-3-phosphate dehydrogenase [NAD(+)] to synthesize sn-glycerol 3-phosphate. Second, the mitochondrial outer membrane enzyme glycerol-3-phosphate acyltransferase esterifies an acyl-group to the sn-1 position of sn-glycerol 3-phosphate to form 1-acyl-sn-glycerol 3-phosphate (lysophosphatidic acid or LPA). Third, the enzyme 1-acyl-sn-glycerol-3-phosphate acyltransferase converts LPA into phosphatidic acid (PA or 1,2-diacyl-sn-glycerol 3-phosphate) by esterifying an acyl-group to the sn-2 position of the glycerol backbone. PA is then transferred to the inner mitochondrial membrane to continue cardiolipin synthesis. Fourth, magnesium-dependent phosphatidate cytidylyltransferase catalyzes the conversion of PA into CDP-diacylglycerol. Fifth, CDP-diacylglycerol--glycerol-3-phosphate 3-phosphatidyltransferase synthesizes phosphatidylglycerophosphate (PGP). Sixth, phosphatidylglycerophosphatase and protein-tyrosine phosphatase dephosphorylates PGP to form phosphatidylglycerol (PG). Last, cardiolipin synthase catalyzes the synthesis of cardiolipin by transferring a phosphatidyl group from a second CDP-diacylglycerol to PG. It requires a divalent metal cation cofactor.

## Reactions among these elements
1. Dihydroxyacetone phosphate + NADH => Glycerol 3-phosphate + NAD; catalysed by Glycerol-3-phosphate dehydrogenase [NAD(+)], cytoplasmic (Gpd1)
2. Oleoyl-CoA + Glycerol 3-phosphate => Coenzyme A + LysoPA(18:1(9Z)/0:0); catalysed by Glycerol-3-phosphate acyltransferase (Gpam), glycerol-3-phosphate acyltransferase
3. LysoPA(18:1(9Z)/0:0) + Linoleoyl-CoA => PA(18:1(9Z)/18:2(9Z,12Z)) + Coenzyme A; catalysed by 1-Acyl-sn-glycerol-3-phosphate acyltransferase epsilon (Agpat5)
4. Cytidine triphosphate + PA(18:1(9Z)/18:2(9Z,12Z)) => Pyrophosphate + CDP-DG(18:1(9Z)/18:2(9Z,12Z)); catalysed by Phosphatidate cytidylyltransferase 2 (Cds2)
5. CDP-DG(18:1(9Z)/18:2(9Z,12Z)) + Glycerol 3-phosphate => PGP(18:1(9Z)/18:2(9Z,12Z)) + Cytidine monophosphate; catalysed by CDP-diacylglycerol--glycerol-3-phosphate 3-phosphatidyltransferase, mitochondrial (Pgs1)

## Proteins
Glycerol-3-phosphate dehydrogenase [NAD(+)], cytoplasmic (Gpd1, P13707); Glycerol-3-phosphate dehydrogenase [NAD(+)], cytoplasmic (Gpd1, Q5DTS5); 1-Acyl-sn-glycerol-3-phosphate acyltransferase epsilon (Agpat5, Q9D1E8); 1-acyl-sn-glycerol-3-phosphate acyltransferase epsilon (Agpat5, Q8CGN6); Phosphatidate cytidylyltransferase 2 (Cds2, Q99L43); Phosphatidate cytidylyltransferase 2 (Cds2, Q6NSU1); CDP-diacylglycerol--glycerol-3-phosphate 3-phosphatidyltransferase, mitochondrial (Pgs1, Q8BHF7); CDP-diacylglycerol--glycerol-3-phosphate 3-phosphatidyltransferase, mitochondrial (Pgs1, Q8R4R7); Phosphatidylglycerophosphatase and protein-tyrosine phosphatase 1 (Ptpmt1, Q66GT5); Phosphatidylglycerophosphatase and protein-tyrosine phosphatase 1 (Ptpmt1, Q9D622); Glycerol-3-phosphate acyltransferase; Cardiolipin synthase

## Genes in the diagram
Gpam, Crls1

## Metabolites
CDP-DG(14:0/20:5(5Z,8Z,11Z,14Z,17Z)); CDP-DG(18:1(9Z)/18:2(9Z,12Z)); Coenzyme A; Cytidine monophosphate; Cytidine triphosphate; Dihydroxyacetone phosphate; Glycerol 3-phosphate; Hydrogen Ion; Linoleoyl-CoA; LysoPA(18:1(9Z)/0:0); NAD; NADH; Oleoyl-CoA; PA(18:1(9Z)/18:2(9Z,12Z)); PG(16:0/16:0); PGP(18:1(9Z)/18:2(9Z,12Z)); Phosphate; Pyrophosphate; Water

## References
PMID 3027100, PMID 3755721, PMID 3015943, PMID 1721057, PMID 16682971, PMID 16141072